Carbon metabolism - Corynebacterium sp. sy039
KEGG pathway cory01200
Organism: Corynebacterium sp. sy039 (Prokaryotes > Bacteria > Actinomycetota > Corynebacterium)
Projected from a reference pathway through KEGG orthologs, so not all of it need apply to this organism.
Class: Pathway map

[Pentose phosphate pathway (Pentose phosphate cycle) (module M00004, complete in this genome)]
1. beta-D-Glucose 6-phosphate => D-Glucono-1,5-lactone 6-phosphate. beta-D-Glucose 6-phosphate + NADP+ <=> D-Glucono-1,5-lactone 6-phosphate + NADPH + H+ (R02736, EC 1.1.1.363, 1.1.1.49). Catalysed by glucose-6-phosphate 1-dehydrogenase: FQV43_05355. Alternatively: beta-D-Glucose 6-phosphate + NAD+ <=> D-Glucono-1,5-lactone 6-phosphate + NADH + H+ (R10907, EC 1.1.1.363). Catalysed by glucose-6-phosphate 1-dehydrogenase: FQV43_05355.
2. D-Glucono-1,5-lactone 6-phosphate => 6-Phospho-D-gluconate. D-Glucono-1,5-lactone 6-phosphate + H2O <=> 6-Phospho-D-gluconate (R02035, EC 3.1.1.31). Catalysed by 6-phosphogluconolactonase: pgl (FQV43_05365).
3. 6-Phospho-D-gluconate => D-Ribulose 5-phosphate. 6-Phospho-D-gluconate + NADP+ <=> D-Ribulose 5-phosphate + CO2 + NADPH + H+ (R01528, EC 1.1.1.44). Catalysed by 6-phosphogluconate dehydrogenase: gndA (FQV43_04955). Alternatively: 6-Phospho-D-gluconate + NAD+ <=> D-Ribulose 5-phosphate + CO2 + NADH + H+ (R10221, EC 1.1.1.343). Catalysed by 6-phosphogluconate dehydrogenase: gndA.
4. D-Ribulose 5-phosphate <=> D-Xylulose 5-phosphate (R01529, EC 5.1.3.1). Catalysed by ribulose-phosphate 3-epimerase: rpe (FQV43_05435).
5. From the product of step 3: D-Ribulose 5-phosphate <=> D-Ribose 5-phosphate. D-Ribose 5-phosphate <=> D-Ribulose 5-phosphate (R01056, EC 5.3.1.6). Catalysed by ribose 5-phosphate isomerase B: FQV43_08150.
6. D-Ribose 5-phosphate + D-Xylulose 5-phosphate <=> Sedoheptulose 7-phosphate + D-Glyceraldehyde 3-phosphate. Sedoheptulose 7-phosphate + D-Glyceraldehyde 3-phosphate <=> D-Ribose 5-phosphate + D-Xylulose 5-phosphate (R01641, EC 2.2.1.1). Catalysed by transketolase: FQV43_05345.
7. Sedoheptulose 7-phosphate + D-Glyceraldehyde 3-phosphate <=> D-Erythrose 4-phosphate + D-Fructose 6-phosphate (R08575, EC 2.2.1.2). Catalysed by transaldolase: tal (FQV43_05350).
8. D-Erythrose 4-phosphate + D-Xylulose 5-phosphate <=> D-Fructose 6-phosphate + D-Glyceraldehyde 3-phosphate. D-Fructose 6-phosphate + D-Glyceraldehyde 3-phosphate <=> D-Erythrose 4-phosphate + D-Xylulose 5-phosphate (R01067, EC 2.2.1.1). Catalysed by transketolase: FQV43_05345.
9. D-Fructose 6-phosphate <=> alpha-D-Glucose 6-phosphate. alpha-D-Glucose 6-phosphate <=> D-Fructose 6-phosphate (R13199, EC 5.3.1.9). Catalysed by glucose-6-phosphate isomerase: FQV43_02860.
10. alpha-D-Glucose 6-phosphate <=> beta-D-Glucose 6-phosphate (R02739, EC 5.3.1.9). Catalysed by glucose-6-phosphate isomerase: FQV43_02860.

[Citrate cycle (TCA cycle, Krebs cycle) (module M00009, complete in this genome)]
1. Acetyl-CoA + Oxaloacetate <=> Citrate. Citrate + CoA <=> Acetyl-CoA + H2O + Oxaloacetate (R00351, EC 2.3.3.1). Catalysed by citrate synthase: FQV43_02670.
2. Citrate => Isocitrate. Citrate <=> cis-Aconitate + H2O (R01325, EC 4.2.1.3). Catalysed by aconitate hydratase: FQV43_05255. Then: Isocitrate <=> cis-Aconitate + H2O (R01900, EC 4.2.1.3). Catalysed by aconitate hydratase: FQV43_05255. Alternatively: Citrate <=> Isocitrate (R01324, EC 4.2.1.3). Catalysed by aconitate hydratase: FQV43_05255.
3. Isocitrate => 2-Oxoglutarate. Isocitrate + NADP+ <=> Oxalosuccinate + NADPH + H+ (R01899, EC 1.1.1.42). Catalysed by isocitrate dehydrogenase: FQV43_02035. Then: Oxalosuccinate <=> 2-Oxoglutarate + CO2 (R00268, EC 1.1.1.42). Catalysed by isocitrate dehydrogenase: FQV43_02035. Alternatively: Isocitrate + NADP+ <=> 2-Oxoglutarate + CO2 + NADPH + H+ (R00267, EC 1.1.1.42). Catalysed by isocitrate dehydrogenase: FQV43_02035.
4. 2-Oxoglutarate + Enzyme N6-(lipoyl)lysine => [Dihydrolipoyllysine-residue succinyltransferase] S-succinyldihydrolipoyllysine. 2-Oxoglutarate + Thiamin diphosphate <=> 3-Carboxy-1-hydroxypropyl-ThPP + CO2 (R00621, EC 1.2.4.2). Catalysed by multifunctional 2-oxoglutarate metabolism enzyme: FQV43_03580. Then: 3-Carboxy-1-hydroxypropyl-ThPP + Enzyme N6-(lipoyl)lysine <=> [Dihydrolipoyllysine-residue succinyltransferase] S-succinyldihydrolipoyllysine + Thiamin diphosphate (R03316, EC 1.2.4.2). Catalysed by multifunctional 2-oxoglutarate metabolism enzyme: FQV43_03580. Alternatively: 2-Oxoglutarate + Enzyme N6-(lipoyl)lysine <=> [Dihydrolipoyllysine-residue succinyltransferase] S-succinyldihydrolipoyllysine + CO2 (R01700, EC 1.2.4.2). Catalysed by multifunctional 2-oxoglutarate metabolism enzyme: FQV43_03580.
5. [Dihydrolipoyllysine-residue succinyltransferase] S-succinyldihydrolipoyllysine => Succinyl-CoA + Enzyme N6-(dihydrolipoyl)lysine. Succinyl-CoA + Enzyme N6-(dihydrolipoyl)lysine <=> CoA + [Dihydrolipoyllysine-residue succinyltransferase] S-succinyldihydrolipoyllysine (R02570, EC 2.3.1.61). Catalysed by multifunctional 2-oxoglutarate metabolism enzyme: FQV43_03580.
6. Enzyme N6-(dihydrolipoyl)lysine => Enzyme N6-(lipoyl)lysine. Enzyme N6-(dihydrolipoyl)lysine + NAD+ <=> Enzyme N6-(lipoyl)lysine + NADH + H+ (R07618, EC 1.8.1.4). Catalysed by dihydrolipoyl dehydrogenase: lpdA (FQV43_09075).
7. Succinyl-CoA <=> Succinate. Succinyl-CoA + Acetate <=> Acetyl-CoA + Succinate (R10343, EC 2.8.3.18). Catalysed by succinyl-CoA:acetate CoA-transferase: FQV43_08270.
8. Succinate <=> Fumarate. Quinone + Succinate <=> Hydroquinone + Fumarate (R02164, EC 1.3.5.1). Catalysed by succinate dehydrogenase flavoprotein subunit: FQV43_09065; succinate dehydrogenase iron-sulfur subunit: FQV43_09060; succinate dehydrogenase cytochrome b subunit: FQV43_09070.
9. Fumarate <=> (S)-Malate. (S)-Malate <=> Fumarate + H2O (R01082, EC 4.2.1.2). Catalysed by fumarate hydratase, class II: FQV43_03310.
10. (S)-Malate => Oxaloacetate. (S)-Malate + Quinone <=> Oxaloacetate + Hydroquinone (R00361, EC 1.1.5.4). Catalysed by malate dehydrogenase (quinone): mqo (FQV43_06300).

[Glycine cleavage system (module M00621, complete in this genome)]
1. Glycine + Lipoylprotein <=> [Protein]-S8-aminomethyldihydrolipoyllysine + CO2 (R03425, EC 1.4.4.2). Catalysed by glycine cleavage system P protein (glycine dehydrogenase): gcvP (FQV43_07115).
2. [Protein]-S8-aminomethyldihydrolipoyllysine + Tetrahydrofolate <=> Dihydrolipoylprotein + 5,10-Methylenetetrahydrofolate + Ammonia (R04125, EC 2.1.2.10). Catalysed by glycine cleavage system T protein (aminomethyltransferase): gcvT (FQV43_07120).
3. Dihydrolipoylprotein => Lipoylprotein. Dihydrolipoylprotein + NAD+ <=> Lipoylprotein + NADH + H+ (R03815, EC 1.8.1.4). Catalysed by dihydrolipoyl dehydrogenase: lpdA.
4. From the substrate of step 2: Glycine + Tetrahydrofolate => Ammonia + 5,10-Methylenetetrahydrofolate. Glycine + Tetrahydrofolate + NAD+ <=> 5,10-Methylenetetrahydrofolate + Ammonia + CO2 + NADH + H+ (R01221, EC 1.4.1.27). Catalysed by glycine cleavage system P protein (glycine dehydrogenase): gcvP; dihydrolipoyl dehydrogenase: lpdA; glycine cleavage system T protein (aminomethyltransferase): gcvT; glycine cleavage system H protein: gcvH (FQV43_07125).

[Serine biosynthesis, glycerate-3P => serine (module M00020, complete in this genome)]
1. 3-Phospho-D-glycerate => 3-Phosphonooxypyruvate. 3-Phospho-D-glycerate + NAD+ <=> 3-Phosphonooxypyruvate + NADH + H+ (R01513, EC 1.1.1.95). Catalysed by D-3-phosphoglycerate dehydrogenase / 2-oxoglutarate reductase: FQV43_04050.
2. 3-Phosphonooxypyruvate => O-Phospho-L-serine. O-Phospho-L-serine + 2-Oxoglutarate <=> 3-Phosphonooxypyruvate + L-Glutamate (R04173, EC 2.6.1.52). Catalysed by phosphoserine aminotransferase: serC (FQV43_02665).
3. O-Phospho-L-serine => L-Serine. O-Phospho-L-serine + H2O <=> L-Serine + Orthophosphate (R00582, EC 3.1.3.3). Catalysed by phosphoserine phosphatase: serB (FQV43_08070).

[Propanoyl-CoA metabolism, propanoyl-CoA => succinyl-CoA (module M00741, complete in this genome)]
1. Propanoyl-CoA => (S)-Methylmalonyl-CoA. ATP + Propanoyl-CoA + HCO3- <=> ADP + Orthophosphate + (S)-Methylmalonyl-CoA (R01859, EC 6.4.1.3). Catalysed by acetyl-CoA/propionyl-CoA/long-chain acyl-CoA carboxylase, biotin carboxylase, biotin carboxyl carrier protein: FQV43_02110; propionyl-CoA/long-chain acyl-CoA carboxylase carboxyl transferase subunit: FQV43_02145, FQV43_02150; acyl-CoA carboxylase epsilon subunit: FQV43_02140.
2. (S)-Methylmalonyl-CoA => (R)-Methylmalonyl-CoA. (R)-Methylmalonyl-CoA <=> (S)-Methylmalonyl-CoA (R02765, EC 5.1.99.1). Catalysed by methylmalonyl-CoA/ethylmalonyl-CoA epimerase: mce (FQV43_03835).
3. (R)-Methylmalonyl-CoA <=> Succinyl-CoA (R00833, EC 5.4.99.2). Catalysed by methylmalonyl-CoA mutase: scpA (FQV43_05200), FQV43_05205.

[Cysteine biosynthesis, serine => cysteine (module M00021, complete in this genome)]
1. L-Serine => O-Acetyl-L-serine. L-Serine + Acetyl-CoA <=> O-Acetyl-L-serine + CoA (R00586, EC 2.3.1.30). Catalysed by serine O-acetyltransferase: cysE (FQV43_02535).
2. O-Acetyl-L-serine + Hydrogen sulfide => L-Cysteine. O-Acetyl-L-serine + Hydrogen sulfide <=> L-Cysteine + Acetate (R00897, EC 2.5.1.47). Catalysed by cysteine synthase: cysK (FQV43_02540).

[Phosphate acetyltransferase-acetate kinase pathway, acetyl-CoA => acetate (module M00579, complete in this genome)]
1. Acetyl-CoA <=> Acetyl phosphate. Acetyl-CoA + Orthophosphate <=> CoA + Acetyl phosphate (R00230, EC 2.3.1.8). Catalysed by phosphate acetyltransferase: FQV43_00850.
2. Acetyl phosphate <=> Acetate. ATP + Acetate <=> ADP + Acetyl phosphate (R00315, EC 2.7.2.1). Catalysed by acetate kinase: FQV43_00855.

[Glycolysis (Embden-Meyerhof pathway), glucose => pyruvate (module M00001, partly present)]
1. alpha-D-Glucose => alpha-D-Glucose 6-phosphate. ATP + alpha-D-Glucose <=> ADP + alpha-D-Glucose 6-phosphate (R01786, EC 2.7.1.2). Catalysed by glucokinase: FQV43_07010. Alternatively: Polyphosphate + alpha-D-Glucose <=> Polyphosphate + alpha-D-Glucose 6-phosphate (R02189, EC 2.7.1.63). Catalysed by polyphosphate glucokinase: FQV43_05850.
2. alpha-D-Glucose 6-phosphate <=> D-Fructose 6-phosphate. Reaction R13199 (FQV43_02860), as in step 9 of module M00004.
3. D-Fructose 6-phosphate => D-Fructose 1,6-bisphosphate. ATP + D-Fructose 6-phosphate <=> ADP + D-Fructose 1,6-bisphosphate (R00756, EC 2.7.1.11). Catalysed by ATP-dependent phosphofructokinase / diphosphate-dependent phosphofructokinase: FQV43_03950.
4. D-Fructose 1,6-bisphosphate <=> Glycerone phosphate + D-Glyceraldehyde 3-phosphate (R01068, EC 4.1.2.13). Catalysed by fructose-bisphosphate aldolase, class II: fbaA (FQV43_00805).
5. Glycerone phosphate <=> D-Glyceraldehyde 3-phosphate. D-Glyceraldehyde 3-phosphate <=> Glycerone phosphate (R01015, EC 5.3.1.1). Catalysed by triosephosphate isomerase (TIM): FQV43_05375.
6. D-Glyceraldehyde 3-phosphate <=> 3-Phospho-D-glyceroyl phosphate. D-Glyceraldehyde 3-phosphate + Orthophosphate + NAD+ <=> 3-Phospho-D-glyceroyl phosphate + NADH + H+ (R01061, EC 1.2.1.12). Catalysed by glyceraldehyde 3-phosphate dehydrogenase (phosphorylating): FQV43_03085, gap (FQV43_05385).
7. 3-Phospho-D-glyceroyl phosphate <=> 3-Phospho-D-glycerate. Reaction R01512. No gene is listed for this step.
8. 3-Phospho-D-glycerate <=> 2-Phospho-D-glycerate. 2-Phospho-D-glycerate <=> 3-Phospho-D-glycerate (R01518, EC 5.4.2.11). Catalysed by 2,3-bisphosphoglycerate-dependent phosphoglycerate mutase: FQV43_08990.
9. 2-Phospho-D-glycerate <=> Phosphoenolpyruvate. 2-Phospho-D-glycerate <=> Phosphoenolpyruvate + H2O (R00658, EC 4.2.1.11). Catalysed by enolase 1/2/3: FQV43_03180.
10. Phosphoenolpyruvate => Pyruvate. ATP + Pyruvate <=> ADP + Phosphoenolpyruvate (R00200, EC 2.7.1.40). Catalysed by pyruvate kinase: pyk (FQV43_06660).

[Reductive pentose phosphate cycle (Calvin cycle) (module M00165, partly present)]
1. CO2 + D-Ribulose 1,5-bisphosphate => 3-Phospho-D-glycerate. Reaction R00024. No gene is listed for this step.
2. 3-Phospho-D-glycerate <=> 3-Phospho-D-glyceroyl phosphate. Reaction R01512. No gene is listed for this step.
3. 3-Phospho-D-glyceroyl phosphate <=> D-Glyceraldehyde 3-phosphate. Reaction R01061 (FQV43_03085, gap), as in step 6 of module M00001.
4. D-Glyceraldehyde 3-phosphate <=> Glycerone phosphate. Reaction R01015 (FQV43_05375), as in step 5 of module M00001.
5. D-Glyceraldehyde 3-phosphate + Glycerone phosphate <=> D-Fructose 1,6-bisphosphate. Reaction R01068 (fbaA), as in step 4 of module M00001.
6. D-Fructose 1,6-bisphosphate => D-Fructose 6-phosphate. D-Fructose 1,6-bisphosphate + H2O <=> D-Fructose 6-phosphate + Orthophosphate (R00762, EC 3.1.3.11). Catalysed by fructose-1,6-bisphosphatase II: glpX (FQV43_03315).
7. D-Fructose 6-phosphate + D-Glyceraldehyde 3-phosphate <=> D-Erythrose 4-phosphate + D-Xylulose 5-phosphate. Reaction R01067 (FQV43_05345), as in step 8 of module M00004.
8. D-Erythrose 4-phosphate + Glycerone phosphate => Sedoheptulose 1,7-bisphosphate. Sedoheptulose 1,7-bisphosphate <=> Glycerone phosphate + D-Erythrose 4-phosphate (R01829, EC 4.1.2.13). Catalysed by fructose-bisphosphate aldolase, class II: fbaA.
9. From the product of step 7: D-Erythrose 4-phosphate + D-Fructose 6-phosphate <=> Sedoheptulose 7-phosphate + D-Glyceraldehyde 3-phosphate. Reaction R08575 (tal), as in step 7 of module M00004.
10. From the product of step 8: Sedoheptulose 1,7-bisphosphate => Sedoheptulose 7-phosphate. Reaction R01845. No gene is listed for this step.
11. Sedoheptulose 7-phosphate + D-Glyceraldehyde 3-phosphate <=> D-Ribose 5-phosphate + D-Xylulose 5-phosphate. Reaction R01641 (FQV43_05345), as in step 6 of module M00004.
12. D-Ribose 5-phosphate <=> D-Ribulose 5-phosphate. Reaction R01056 (FQV43_08150), as in step 5 of module M00004.
13. From the product of step 11: D-Xylulose 5-phosphate <=> D-Ribulose 5-phosphate. Reaction R01529 (rpe), as in step 4 of module M00004.
14. D-Ribulose 5-phosphate => D-Ribulose 1,5-bisphosphate. Reaction R01523. No gene is listed for this step.

[Further reactions]
* Acetyl-CoA => Malonyl-CoA. ATP + Acetyl-CoA + HCO3- <=> ADP + Orthophosphate + Malonyl-CoA (R00742, EC 6.4.1.2). Catalysed by acetyl-CoA/propionyl-CoA/long-chain acyl-CoA carboxylase, biotin carboxylase, biotin carboxyl carrier protein: FQV43_02110.
* (S)-3-Hydroxybutanoyl-CoA <=> Acetoacetyl-CoA. (S)-3-Hydroxybutanoyl-CoA + NAD+ <=> Acetoacetyl-CoA + NADH + H+ (R01975, EC 1.1.1.35). Catalysed by 3-hydroxyacyl-CoA dehydrogenase: FQV43_01720.
* Acetoacetyl-CoA <=> Acetyl-CoA. 2 Acetyl-CoA <=> CoA + Acetoacetyl-CoA (R00238, EC 2.3.1.9). Catalysed by acetyl-CoA C-acetyltransferase: FQV43_01725, FQV43_02755.
* (2S)-Ethylmalonyl-CoA <=> (2R)-Ethylmalonyl-CoA (R09979, EC 5.1.99.1). Catalysed by methylmalonyl-CoA/ethylmalonyl-CoA epimerase: mce.
* Hydrogen peroxide => Oxygen. 2 Hydrogen peroxide <=> Oxygen + 2 H2O (R00009, EC 1.11.1.6). Catalysed by catalase: FQV43_09645.
* Glycine => L-Serine. 5,10-Methylenetetrahydrofolate + Glycine + H2O <=> Tetrahydrofolate + L-Serine (R00945, EC 2.1.2.1). Catalysed by glycine hydroxymethyltransferase: FQV43_03255.
* Formate + Tetrahydrofolate => 10-Formyltetrahydrofolate. Tetrahydrofolate + Formate + ATP <=> ADP + Orthophosphate + 10-Formyltetrahydrofolate (R00943, EC 6.3.4.3). Catalysed by formate--tetrahydrofolate ligase: FQV43_05125.
* 10-Formyltetrahydrofolate => 5,10-Methenyltetrahydrofolate. 5,10-Methenyltetrahydrofolate + H2O <=> 10-Formyltetrahydrofolate + H+ (R01655, EC 3.5.4.9). Catalysed by methylenetetrahydrofolate dehydrogenase (NADP+) / methenyltetrahydrofolate cyclohydrolase: FQV43_02020.
* 5,10-Methenyltetrahydrofolate => 5,10-Methylenetetrahydrofolate. 5,10-Methylenetetrahydrofolate + NADP+ <=> 5,10-Methenyltetrahydrofolate + NADPH (R01220, EC 1.5.1.5). Catalysed by methylenetetrahydrofolate dehydrogenase (NADP+) / methenyltetrahydrofolate cyclohydrolase: FQV43_02020.
* 5,10-Methylenetetrahydrofolate => 5-Methyltetrahydrofolate. 5-Methyltetrahydrofolate + NAD+ <=> 5,10-Methylenetetrahydrofolate + NADH + H+ (R07168, EC 1.5.1.54). Catalysed by methylenetetrahydrofolate reductase (NADH): FQV43_06955.
* 3-Oxopropanoate => Acetyl-CoA. 3-Oxopropanoate + CoA + NAD+ <=> Acetyl-CoA + CO2 + NADH + H+ (R00705, EC 1.2.1.18, 1.2.1.27). Catalysed by malonate-semialdehyde dehydrogenase (acetylating) / methylmalonate-semialdehyde dehydrogenase: FQV43_00230.
* 3-Oxopropanoate => Acetyl-CoA. 3-Oxopropanoate + CoA + NADP+ <=> Acetyl-CoA + CO2 + NADPH + H+ (R00706, EC 1.2.1.18). Catalysed by malonate-semialdehyde dehydrogenase (acetylating) / methylmalonate-semialdehyde dehydrogenase: FQV43_00230.
* D-Ribose 5-phosphate <=> 5-Phospho-alpha-D-ribose 1-diphosphate. ATP + D-Ribose 5-phosphate <=> AMP + 5-Phospho-alpha-D-ribose 1-diphosphate (R01049, EC 2.7.6.1). Catalysed by ribose-phosphate pyrophosphokinase: FQV43_03140.
* (Z)-But-2-ene-1,2,3-tricarboxylate <=> (2S,3R)-3-Hydroxybutane-1,2,3-tricarboxylate. (2S,3R)-3-Hydroxybutane-1,2,3-tricarboxylate <=> (Z)-But-2-ene-1,2,3-tricarboxylate + H2O (R04425, EC 4.2.1.99). Catalysed by aconitate hydratase A / 2-methylisocitrate dehydratase: FQV43_05255.
* Pyruvate => Acetyl-CoA. Pyruvate + CoA + NAD+ <=> Acetyl-CoA + CO2 + NADH + H+ (R00209, EC 1.2.1.104). Catalysed by pyruvate dehydrogenase E1 component: aceE (FQV43_07320); dihydrolipoyl dehydrogenase: lpdA; pyruvate dehydrogenase E2 component (dihydrolipoyllysine-residue acetyltransferase): sucB (FQV43_07110).
* 2-Oxoglutarate => Succinyl-CoA. 2-Oxoglutarate + CoA + NAD+ <=> Succinyl-CoA + CO2 + NADH + H+ (R08549, EC 1.2.1.105). Catalysed by dihydrolipoyl dehydrogenase: lpdA; multifunctional 2-oxoglutarate metabolism enzyme: FQV43_03580.
* alpha-D-Glucose 6-phosphate <=> beta-D-Fructose 6-phosphate (R02740, EC 5.3.1.9). Catalysed by glucose-6-phosphate isomerase: FQV43_02860.
* L-Serine => Ammonia + Pyruvate. L-Serine <=> Pyruvate + Ammonia (R00220, EC 4.3.1.19). Catalysed by threonine dehydratase: ilvA (FQV43_06780).
* D-Gluconic acid => 6-Phospho-D-gluconate. ATP + D-Gluconic acid <=> ADP + 6-Phospho-D-gluconate (R01737, EC 2.7.1.12). Catalysed by gluconokinase: FQV43_06840.

[Modules complete in this genome]
* Serine biosynthesis, glycerate-3P => serine (M00020)
* Cysteine biosynthesis, serine => cysteine (M00021)
* Citrate cycle, first carbon oxidation, oxaloacetate => 2-oxoglutarate (M00010)
* Citrate cycle, second carbon oxidation, 2-oxoglutarate => oxaloacetate (M00011)
* Pentose phosphate pathway (Pentose phosphate cycle) (M00004)
* PRPP biosynthesis, ribose-5P => PRPP (M00005)
* Pentose phosphate pathway, oxidative phase, glucose-6P => ribulose-5P (M00006)
* Pentose phosphate pathway, non-oxidative phase, fructose-6P => ribose-5P (M00007)
* Citrate cycle (TCA cycle, Krebs cycle) (M00009)
* Propanoyl-CoA metabolism, propanoyl-CoA => succinyl-CoA (M00741)
* Glycine cleavage system (M00621)
* Phosphate acetyltransferase-acetate kinase pathway, acetyl-CoA => acetate (M00579)
* Pyruvate oxidation, pyruvate => acetyl-CoA (M00307)
